De Novo Triacylglycerol Biosynthesis TG(8:0/8:0/i-15:0) (SMP0102893, PW103933)

Organism: Mus musculus
Category: Metabolite Pathway / Metabolic
Propagated by homology from SMP0037363

Summary:
A triglyceride (TG, triacylglycerol, TAG, or triacylglyceride) is an ester derived from glycerol and three fatty acids. Triglycerides are the main constituents of body fat in humans and other animals, as well as vegetable fat. They are also present in the blood to enable the bidirectional transference of adipose fat and blood glucose from the liver, and are a major component of human skin oils (Wikipedia). De novo biosynthesis of triglycerides is also known as the phosphatidic acid pathway, and it is mainly associated with the liver and adipose tissue. All membrane-localized enzymes are coloured dark green in the image. First, dihydroxyacetone phosphate (or glycerone phosphate) from glycolysis is used by the cytosolic enzyme glycerol-3-phosphate dehydrogenase [NAD(+)] to synthesize sn-glycerol 3-phosphate. Second, the mitochondrial outer membrane enzyme glycerol-3-phosphate acyltransferase esterifies an acyl-group to the sn-1 position of sn-glycerol 3-phosphate to form 1-acyl-sn-glycerol 3-phosphate (lysophosphatidic acid or LPA). The next three steps are localized to the endoplasmic reticulum membrane. The enzyme 1-acyl-sn-glycerol-3-phosphate acyltransferase converts LPA into phosphatidic acid (1,2-diacyl-sn-glycerol 3-phosphate) by esterifying an acyl-group to the sn-2 position of the glycerol backbone. Next, magnesium-dependent phosphatidate phosphatase catalyzes the conversion of phosphatidic acid into diacylglycerol. Last, the enzyme diacylglycerol O-acyltransferase synthesizes triacylglycerol from diacylglycerol and a fatty acyl-CoA.

Proteins:
Diacylglycerol O-acyltransferase 1 (Dgat1, Q9Z2A7); Glycerol-3-phosphate acyltransferase 1, mitochondrial (Gpam, Q61586); Phosphatidate phosphatase LPIN1 (Lpin1, Q91ZP3); 1-acyl-sn-glycerol-3-phosphate acyltransferase beta (Agpat2, Q8K3K7); Glycerol-3-phosphate dehydrogenase [NAD(+)], cytoplasmic (Gpd1, P13707)

Metabolites:
Coenzyme A; DG(8:0/8:0/0:0); Dihydroxyacetone phosphate; Glycerol 3-phosphate; Hydrogen Ion; Isopentadecanoyl-CoA; LPA(8:0/0:0); NAD; NADH; Octanoyl-CoA; PA(8:0/8:0); Phosphate; TG(8:0/8:0/i-15:0); Water

Steps:
1. NADH + Dihydroxyacetone phosphate + Hydrogen Ion => NAD + Glycerol 3-phosphate; catalyst: Glycerol-3-phosphate dehydrogenase [NAD(+)], cytoplasmic (Gpd1)
2. Octanoyl-CoA + Glycerol 3-phosphate => Coenzyme A + LPA(8:0/0:0); catalyst: Glycerol-3-phosphate acyltransferase 1, mitochondrial (Gpam)
3. Transport: LPA(8:0/0:0) [Mitochondrial Outer Membrane] => LPA(8:0/0:0) [Endoplasmic Reticulum Membrane]
4. LPA(8:0/0:0) + Octanoyl-CoA => Coenzyme A + PA(8:0/8:0); catalyst: 1-acyl-sn-glycerol-3-phosphate acyltransferase beta (Agpat2)
5. PA(8:0/8:0) + Water => DG(8:0/8:0/0:0) + Phosphate; catalyst: Phosphatidate phosphatase LPIN1 (Lpin1)
6. Isopentadecanoyl-CoA + DG(8:0/8:0/0:0) => Coenzyme A + TG(8:0/8:0/i-15:0); catalyst: Diacylglycerol O-acyltransferase 1 (Dgat1)

Linked pathways:
Glycolysis via Dihydroxyacetone phosphate

References:
PMID 8944226, PMID 3027100, PMID 3755721, PMID 3015943, PMID 11792863, PMID 11138012, PMID 16141072